One subsystem of Path2Models BMID000000141706, a genome-scale metabolic model of Midichloria mitochondrii (strain IricVA): 12 reactions and 18 genes.
The model assigns no subsystems; reactions are grouped by the KEGG pathway of their KEGG reaction, so a group may be only a fragment of its pathway. Arrows are two-way because the pipeline did not curate directions.

- H(+) + CMP + 3-sn-phosphatidyl-L-serine <=> a CDP-diacylglycerol + L-serine in the intracellular. CDP-diacylglycerol:L-serine 3-phosphatidyltransferase (EC 2.7.8.8), encoded by midi_00479 or MetaCyc_GI3H_479_MONOMER.
- H(+) + diphosphate(3-) + a CDP-diacylglycerol <=> H(+) + a 1,2-diacylglycerol-3-phosphate + CTP(3-) in the intracellular. CTP:phosphatidate cytidyltransferase (EC 2.7.7.41), encoded by midi_00752 or MetaCyc_GI3H_751_MONOMER.
- a 1,2-diacylglycerol-3-phosphate + CoA <=> 1-acyl-sn-glycerol 3-phosphate + acyl-CoA in the intracellular. acyl-CoA:1-acyl-sn-glycerol-3-phosphate 2-O-acyltransferase (EC 2.3.1.51), encoded by midi_00795 or MetaCyc_GI3H_794_MONOMER.
- CoA + 1-acyl-sn-glycerol 3-phosphate <=> acyl-CoA + sn-glycerol 3-phosphate(2-) in the intracellular. acyl-CoA:sn-glycerol-3-phosphate 1-O-acyltransferase (EC 2.3.1.15), encoded by midi_00232 or midi_00840 or MetaCyc_GI3H_233_MONOMER.
- H(+) + NADH(2-) + glycerone phosphate <=> sn-glycerol 3-phosphate(2-) + NAD(+) in the intracellular. sn-Glycerol-3-phosphate:NAD+ 2-oxidoreductase (EC 1.1.1.261, 1.1.1.8, 1.1.1.94), encoded by midi_00920.
- H(+) + NADPH + glycerone phosphate <=> NADP(+) + sn-glycerol 3-phosphate(2-) in the intracellular. sn-Glycerol-3-phosphate:NADP+ 2-oxidoreductase (EC 1.1.1.261, 1.1.1.94), encoded by midi_00920 or MetaCyc_GI3H_919_MONOMER.
- H2O + 3-(3-sn-phosphatidyl)-sn-glycerol 1-phosphate <=> sn-glycerol 3-phosphate(2-) + phosphate in the intracellular. Phosphatidylglycerophosphate phosphohydrolase (EC 3.1.3.27), encoded by midi_00517 or MetaCyc_GI3H_517_MONOMER.
- H(+) + CMP + 3-(3-sn-phosphatidyl)-sn-glycerol 1-phosphate <=> a CDP-diacylglycerol + sn-glycerol 3-phosphate(2-) in the intracellular. CDP-diacylglycerol:sn-glycerol-3-phosphate 3-phosphatidyltransferase (EC 2.7.8.5), encoded by midi_00273 or MetaCyc_GI3H_274_MONOMER.
- H(+) + CMP + a cardiolipin <=> a CDP-diacylglycerol + sn-glycerol 3-phosphate(2-) in the intracellular. CDP-diacylglycerol:phosphatidylglycerol 3-phosphatidyltransferase (EC 2.7.8.-, 2.7.8.5), encoded by MetaCyc_GI3H_598_MONOMER.
- alditol + a cardiolipin <=> 2 sn-glycerol 3-phosphate(2-) in the intracellular. R07390 (EC 2.7.8.-), encoded by MetaCyc_GI3H_598_MONOMER.
- ethanolamine + 3-sn-phosphatidyl-L-serine <=> sn-glycero-3-phosphoethanolamine zwitterion + L-serine in the intracellular. L-1-phosphatidylethanolamine:L-serine phosphatidyltransferase (EC 2.7.8.29), encoded by midi_00382.
- H(+) + 3-sn-phosphatidyl-L-serine <=> CO(2) + sn-glycero-3-phosphoethanolamine zwitterion in the intracellular. Phsophatidyl-L-serine carboxy-lyase (EC 4.1.1.65), encoded by midi_00382 or MetaCyc_GI3H_382_MONOMER.

Subsystem: Glycerophospholipid metabolism